A KEGG organism pathway
Organism: Clostridium felsineum DSM 7320 (Prokaryotes > Bacteria > Clostridia > Clostridium)
Genes are placed on KEGG's reference pathway by orthology. The organism may not use every step.

[Reaction sequence 1 (genes listed for only part of it)]
1) IMP => Xanthosine 5'-phosphate. IMP + NAD+ + H2O <=> Xanthosine 5'-phosphate + NADH + H+ (R01130, EC 1.1.1.205). Catalysed by IMP dehydrogenase: guaB (CROST_034890).
2) Xanthosine 5'-phosphate => GMP. ATP + Xanthosine 5'-phosphate + Ammonia <=> AMP + Diphosphate + GMP (R01230, EC 6.3.5.2). Catalysed by GMP synthase (glutamine-hydrolysing): guaA (CROST_034880). Alternatively: ATP + Xanthosine 5'-phosphate + L-Glutamine + H2O <=> AMP + Diphosphate + GMP + L-Glutamate (R01231, EC 6.3.5.2). Catalysed by GMP synthase (glutamine-hydrolysing): guaA.
3) GMP <=> GDP. ATP + GMP <=> ADP + GDP (R00332, EC 2.7.4.8). Catalysed by guanylate kinase: gmk_2 (CROST_022950).
4) GDP <=> GTP. Reaction R00330. No gene is listed for this step.

[Reaction sequence 2 (genes listed for only part of it)]
1) ADP => dADP. dADP + Thioredoxin disulfide + H2O <=> Thioredoxin + ADP (R02017, EC 1.17.4.1). Catalysed by ribonucleoside-diphosphate reductase alpha chain: nrdJ (CROST_016100), nrdE (CROST_041790); ribonucleoside-diphosphate reductase beta chain: nrdB (CROST_041780).
2) dADP <=> dATP. Reaction R01137. No gene is listed for this step.
3) New starting compound: GDP => dGDP. dGDP + Thioredoxin disulfide + H2O <=> GDP + Thioredoxin (R02019, EC 1.17.4.1). Catalysed by ribonucleoside-diphosphate reductase alpha chain: nrdJ, nrdE; ribonucleoside-diphosphate reductase beta chain: nrdB.
4) dGDP <=> dGTP. Reaction R01857. No gene is listed for this step.
5) New starting compound: CDP => dCDP. dCDP + Thioredoxin disulfide + H2O <=> Thioredoxin + CDP (R02024, EC 1.17.4.1). Catalysed by ribonucleoside-diphosphate reductase alpha chain: nrdJ, nrdE; ribonucleoside-diphosphate reductase beta chain: nrdB.
6) dCDP <=> dCTP. Reaction R02326. No gene is listed for this step.
7) New starting compound: UDP <=> dUDP. dUDP + Thioredoxin disulfide + H2O <=> Thioredoxin + UDP (R02018, EC 1.17.4.1). Catalysed by ribonucleoside-diphosphate reductase alpha chain: nrdJ, nrdE; ribonucleoside-diphosphate reductase beta chain: nrdB.
8) dUDP <=> dUTP. Reaction R02331. No gene is listed for this step.

[Reaction sequence 3 (genes listed for only part of it)]
1) AMP => IMP. Reaction R00181. No gene is listed for this step.
2) IMP => Inosine. IMP + H2O <=> Inosine + Orthophosphate (R01126, EC 3.1.3.5). Catalysed by 2',3'-cyclic-nucleotide 2'-phosphodiesterase / 3'-nucleotidase / 5'-nucleotidase: yfkN (CROST_006310).
3) From the substrate of step 1: AMP => Adenosine. AMP + H2O <=> Adenosine + Orthophosphate (R00183, EC 3.1.3.5). Catalysed by 2',3'-cyclic-nucleotide 2'-phosphodiesterase / 3'-nucleotidase / 5'-nucleotidase: yfkN.
4) Adenosine => Inosine. Adenosine + H2O <=> Inosine + Ammonia (R01560, EC 3.5.4.4). Catalysed by adenosine deaminase: add (CROST_009440); purine-nucleoside/S-methyl-5'-thioadenosine phosphorylase / adenosine deaminase: rl5 (CROST_022770).
5) Inosine <=> Hypoxanthine. Inosine + Orthophosphate <=> Hypoxanthine + alpha-D-Ribose 1-phosphate (R01863, EC 2.4.2.1). Catalysed by purine-nucleoside phosphorylase: punA (CROST_025040); purine-nucleoside/S-methyl-5'-thioadenosine phosphorylase / adenosine deaminase: rl5.
6) Hypoxanthine => Xanthine. Reaction R01768 or R01769. No gene is listed for this step.
7) Xanthine => Urate. Reaction R02103 or R02107. No gene is listed for this step.

[Reaction sequence 4 (genes listed for only part of it)]
1) IMP => N6-(1,2-Dicarboxyethyl)-AMP. GTP + IMP + L-Aspartate <=> GDP + Orthophosphate + N6-(1,2-Dicarboxyethyl)-AMP (R01135, EC 6.3.4.4). Catalysed by adenylosuccinate synthase: purA (CROST_045070).
2) N6-(1,2-Dicarboxyethyl)-AMP => AMP. N6-(1,2-Dicarboxyethyl)-AMP <=> Fumarate + AMP (R01083, EC 4.3.2.2). Catalysed by adenylosuccinate lyase: purB (CROST_024170).
3) AMP <=> ADP. ATP + AMP <=> 2 ADP (R00127, EC 2.7.4.3). Catalysed by adenylate kinase: adk (CROST_039740).
4) ADP <=> ATP. Reaction R00331. No gene is listed for this step.

[Reaction sequence 5 (genes listed for only part of it)]
1) UMP <=> UDP. ATP + UMP <=> ADP + UDP (R00158, EC 2.7.4.22). Catalysed by uridylate kinase: pyrH (CROST_023850).
2) UDP <=> UTP. Reaction R00156. No gene is listed for this step.
3) UTP => CTP. ATP + UTP + Ammonia <=> ADP + Orthophosphate + CTP (R00571, EC 6.3.4.2). Catalysed by CTP synthase: pyrG (CROST_037520). Alternatively: ATP + UTP + L-Glutamine + H2O <=> ADP + Orthophosphate + CTP + L-Glutamate (R00573, EC 6.3.4.2). Catalysed by CTP synthase: pyrG.
4) CTP <=> CDP. Reaction R00570. No gene is listed for this step.

[Reaction sequence 6 (genes listed for only part of it)]
1) UDP <=> dUDP. Reaction R02018 (nrdJ, nrdE, nrdB), as in step 7 of reaction sequence 2.
2) dUDP <=> dUTP. Reaction R02331. No gene is listed for this step.
3) dUTP => dUMP. dUTP + H2O <=> dUMP + Diphosphate (R02100, EC 3.6.1.23). Catalysed by dUTP diphosphatase: dut (CROST_028570).
4) dUMP => dTMP. dUMP + 5,10-Methylenetetrahydrofolate <=> Dihydrofolate + dTMP (R02101, EC 2.1.1.45). Catalysed by thymidylate synthase: thyA1 (CROST_009460).
5) dTMP => dTDP. Reaction R02094. No gene is listed for this step.
6) dTDP <=> dTTP. Reaction R02093. No gene is listed for this step.

[Reaction sequence 7 (genes listed for only part of it)]
1) GMP => Guanosine. GMP + H2O <=> Guanosine + Orthophosphate (R01227, EC 3.1.3.5). Catalysed by 2',3'-cyclic-nucleotide 2'-phosphodiesterase / 3'-nucleotidase / 5'-nucleotidase: yfkN.
2) Guanosine <=> Guanine. Guanosine + Orthophosphate <=> Guanine + alpha-D-Ribose 1-phosphate (R02147, EC 2.4.2.1). Catalysed by purine-nucleoside phosphorylase: punA; purine-nucleoside/S-methyl-5'-thioadenosine phosphorylase / adenosine deaminase: rl5.
3) Guanine => Xanthine. Reaction R01676. No gene is listed for this step.
4) Xanthine => Urate. Reaction R02103 or R02107. No gene is listed for this step.

[Further reactions]
Adenine <=> AMP. AMP + Diphosphate <=> Adenine + 5-Phospho-alpha-D-ribose 1-diphosphate (R00190, EC 2.4.2.7). Catalysed by adenine phosphoribosyltransferase: apt (CROST_028870).
Adenine => Hypoxanthine. Adenine + H2O <=> Hypoxanthine + Ammonia (R01244, EC 3.5.4.2). Catalysed by adenine deaminase: ade (CROST_014360).
Hypoxanthine => IMP. IMP + Diphosphate <=> Hypoxanthine + 5-Phospho-alpha-D-ribose 1-diphosphate (R01132, EC 2.4.2.8). Catalysed by hypoxanthine phosphoribosyltransferase: hpt (CROST_040820).
dGTP => Deoxyguanosine. dGTP + H2O <=> Deoxyguanosine + Triphosphate (R01856, EC 3.1.5.1). Catalysed by dGTPase: dgt (CROST_002650), CROST_011950.
dGMP => Deoxyguanosine. dGMP + H2O <=> Deoxyguanosine + Orthophosphate (R01968, EC 3.1.3.5). Catalysed by 2',3'-cyclic-nucleotide 2'-phosphodiesterase / 3'-nucleotidase / 5'-nucleotidase: yfkN.
Deoxyguanosine <=> Guanine. Deoxyguanosine + Orthophosphate <=> Guanine + 2-Deoxy-D-ribose 1-phosphate (R01969, EC 2.4.2.1). Catalysed by purine-nucleoside phosphorylase: punA.
Guanine => GMP. GMP + Diphosphate <=> Guanine + 5-Phospho-alpha-D-ribose 1-diphosphate (R01229, EC 2.4.2.22, 2.4.2.8). Catalysed by hypoxanthine phosphoribosyltransferase: hpt; xanthine phosphoribosyltransferase: xpt (CROST_014190).
dGMP <=> dGDP. ATP + dGMP <=> ADP + dGDP (R02090, EC 2.7.4.8). Catalysed by guanylate kinase: gmk_2.
Uracil => UMP. UMP + Diphosphate <=> Uracil + 5-Phospho-alpha-D-ribose 1-diphosphate (R00966, EC 2.4.2.9). Catalysed by uracil phosphoribosyltransferase: upp (CROST_037400); pyrimidine operon attenuation protein / uracil phosphoribosyltransferase: pyrR (CROST_021320).
UMP => Uridine. UMP + H2O <=> Uridine + Orthophosphate (R00963, EC 3.1.3.5). Catalysed by 2',3'-cyclic-nucleotide 2'-phosphodiesterase / 3'-nucleotidase / 5'-nucleotidase: yfkN.
Uridine => UMP. ATP + Uridine <=> ADP + UMP (R00964, EC 2.7.1.48). Catalysed by uridine kinase: udk (CROST_011350).
Uridine => UMP. GTP + Uridine <=> GDP + UMP (R00968, EC 2.7.1.48). Catalysed by uridine kinase: udk.
Uridine <=> Uracil. Uridine + Orthophosphate <=> Uracil + alpha-D-Ribose 1-phosphate (R01876, EC 2.4.2.2). Catalysed by pyrimidine-nucleoside phosphorylase: pdp (CROST_026880).
CMP => Cytidine. CMP + H2O <=> Cytidine + Orthophosphate (R00511, EC 3.1.3.5). Catalysed by 2',3'-cyclic-nucleotide 2'-phosphodiesterase / 3'-nucleotidase / 5'-nucleotidase: yfkN.
Cytidine => CMP. ATP + Cytidine <=> ADP + CMP (R00513, EC 2.7.1.48). Catalysed by uridine kinase: udk.
CMP <=> CDP. ATP + CMP <=> ADP + CDP (R00512, EC 2.7.4.25). Catalysed by CMP/dCMP kinase: cmk (CROST_024410).
Cytidine => CMP. GTP + Cytidine <=> GDP + CMP (R00517, EC 2.7.1.48). Catalysed by uridine kinase: udk.
Cytidine => Uridine. Cytidine + H2O <=> Uridine + Ammonia (R01878, EC 3.5.4.5). Catalysed by cytidine deaminase: cdd (CROST_026940).
Cytidine <=> Cytosine. Cytidine + Orthophosphate <=> Cytosine + alpha-D-Ribose 1-phosphate (R02296, EC 2.4.2.2). Catalysed by pyrimidine-nucleoside phosphorylase: pdp.
dCMP => dUMP. dCMP + H2O <=> dUMP + Ammonia (R01663, EC 3.5.4.12). Catalysed by dCMP deaminase: CROST_037370.
dUMP => Deoxyuridine. dUMP + H2O <=> Deoxyuridine + Orthophosphate (R02102, EC 3.1.3.5). Catalysed by 2',3'-cyclic-nucleotide 2'-phosphodiesterase / 3'-nucleotidase / 5'-nucleotidase: yfkN.
Deoxyuridine => dUMP. ATP + Deoxyuridine <=> ADP + dUMP (R02099, EC 2.7.1.21). Catalysed by thymidine kinase: tdk (CROST_037480).
dCMP => Deoxycytidine. dCMP + H2O <=> Deoxycytidine + Orthophosphate (R01664, EC 3.1.3.5). Catalysed by 2',3'-cyclic-nucleotide 2'-phosphodiesterase / 3'-nucleotidase / 5'-nucleotidase: yfkN.
dCMP <=> dCDP. ATP + dCMP <=> ADP + dCDP (R01665, EC 2.7.4.25). Catalysed by CMP/dCMP kinase: cmk.
Deoxycytidine => Deoxyuridine. Deoxycytidine + H2O <=> Deoxyuridine + Ammonia (R02485, EC 3.5.4.5). Catalysed by cytidine deaminase: cdd.
dCTP => dUTP. dCTP + H2O <=> dUTP + Ammonia (R02325, EC 3.5.4.13). Catalysed by dCTP deaminase: dcd (CROST_002310).
dTMP => Thymidine. dTMP + H2O <=> Thymidine + Orthophosphate (R01569, EC 3.1.3.5). Catalysed by 2',3'-cyclic-nucleotide 2'-phosphodiesterase / 3'-nucleotidase / 5'-nucleotidase: yfkN.
Thymidine => dTMP. ATP + Thymidine <=> ADP + dTMP (R01567, EC 2.7.1.21). Catalysed by thymidine kinase: tdk.
Thymidine <=> Thymine. Thymidine + Orthophosphate <=> Thymine + 2-Deoxy-D-ribose 1-phosphate (R01570, EC 2.4.2.2). Catalysed by pyrimidine-nucleoside phosphorylase: pdp.
dTTP => dTMP. dTTP + H2O <=> dTMP + Diphosphate (R11323, EC 3.6.1.-). Catalysed by nucleoside triphosphate pyrophosphatase: maf (CROST_018010).
Adenosine <=> Adenine. Adenosine + Orthophosphate <=> Adenine + alpha-D-Ribose 1-phosphate (R01561, EC 2.4.2.1). Catalysed by purine-nucleoside phosphorylase: punA; purine-nucleoside/S-methyl-5'-thioadenosine phosphorylase / adenosine deaminase: rl5.
Xanthine => Xanthosine 5'-phosphate. Xanthosine 5'-phosphate + Diphosphate <=> Xanthine + 5-Phospho-alpha-D-ribose 1-diphosphate (R02142, EC 2.4.2.22, 2.4.2.8). Catalysed by hypoxanthine phosphoribosyltransferase: hpt; xanthine phosphoribosyltransferase: xpt.
Xanthosine 5'-phosphate => Xanthosine. Xanthosine 5'-phosphate + H2O <=> Xanthosine + Orthophosphate (R02719, EC 3.1.3.5). Catalysed by 2',3'-cyclic-nucleotide 2'-phosphodiesterase / 3'-nucleotidase / 5'-nucleotidase: yfkN.
Xanthosine <=> Xanthine. Xanthosine + Orthophosphate <=> Xanthine + alpha-D-Ribose 1-phosphate (R02297, EC 2.4.2.1). Catalysed by purine-nucleoside phosphorylase: punA.
ATP => dATP. ATP + Formate <=> dATP + CO2 + H2O (R11634, EC 1.1.98.6). Catalysed by ribonucleoside-triphosphate reductase (formate): nrdD (CROST_008430).
GTP => dGTP. GTP + Formate <=> dGTP + CO2 + H2O (R11633, EC 1.1.98.6). Catalysed by ribonucleoside-triphosphate reductase (formate): nrdD.
UTP => UMP. UTP + H2O <=> UMP + Diphosphate (R00662, EC 3.6.1.-). Catalysed by nucleoside triphosphate pyrophosphatase: maf.
UTP => dUTP. UTP + Formate <=> dUTP + CO2 + H2O (R11635, EC 1.1.98.6). Catalysed by ribonucleoside-triphosphate reductase (formate): nrdD.
CTP => CMP. CTP + H2O <=> CMP + Diphosphate (R00515, EC 3.6.1.-). Catalysed by nucleoside triphosphate pyrophosphatase: maf.
CTP => dCTP. CTP + Formate <=> dCTP + CO2 + H2O (R11636, EC 1.1.98.6). Catalysed by ribonucleoside-triphosphate reductase (formate): nrdD.
XTP => Xanthosine 5'-phosphate. XTP + H2O <=> Xanthosine 5'-phosphate + Diphosphate (R02720, EC 3.6.1.66). Catalysed by XTP/dITP diphosphohydrolase: rdgB (CROST_034420).
dITP => 2'-Deoxyinosine 5'-phosphate. dITP + H2O <=> 2'-Deoxyinosine 5'-phosphate + Diphosphate (R03531, EC 3.6.1.66). Catalysed by XTP/dITP diphosphohydrolase: rdgB.
2'-Deoxyinosine 5'-phosphate => Deoxyinosine. 2'-Deoxyinosine 5'-phosphate + H2O <=> Deoxyinosine + Orthophosphate (R12958, EC 3.1.3.5). Catalysed by 2',3'-cyclic-nucleotide 2'-phosphodiesterase / 3'-nucleotidase / 5'-nucleotidase: yfkN.
Deoxyinosine <=> Hypoxanthine. Deoxyinosine + Orthophosphate <=> Hypoxanthine + 2-Deoxy-D-ribose 1-phosphate (R02748, EC 2.4.2.1). Catalysed by purine-nucleoside phosphorylase: punA.
dAMP <=> dADP. ATP + dAMP <=> ADP + dADP (R01547, EC 2.7.4.3). Catalysed by adenylate kinase: adk.
dAMP => Deoxyadenosine. dAMP + H2O <=> Deoxyadenosine + Orthophosphate (R02088, EC 3.1.3.5). Catalysed by 2',3'-cyclic-nucleotide 2'-phosphodiesterase / 3'-nucleotidase / 5'-nucleotidase: yfkN.
Deoxyadenosine => Deoxyinosine. Deoxyadenosine + H2O <=> Deoxyinosine + Ammonia (R02556, EC 3.5.4.4). Catalysed by adenosine deaminase: add.
Deoxyadenosine <=> Adenine. Deoxyadenosine + Orthophosphate <=> Adenine + 2-Deoxy-D-ribose 1-phosphate (R02557, EC 2.4.2.1). Catalysed by purine-nucleoside phosphorylase: punA.

The pathway described above: Nucleotide metabolism - Clostridium felsineum DSM 7320
KEGG pathway crw01232
Class: Pathway map
